# Cardiolipin Biosynthesis CL(i-13:0/a-15:0/a-25:0/i-20:0) (SMP0055690, PW056607)

Organism: Homo sapiens
Category: Disease

## Steps
1. NADH + Dihydroxyacetone phosphate + Hydrogen Ion => NAD + Glycerol 3-phosphate; catalysed by Glycerol-3-phosphate dehydrogenase [NAD(+)], cytoplasmic (GPD1)
2. Isotridecanoyl-CoA + Glycerol 3-phosphate => Coenzyme A + LPA(i-13:0/0:0); catalysed by Glycerol-3-phosphate acyltransferase 1, mitochondrial (GPAM)
3. LPA(i-13:0/0:0) + Anteisopentadecanoyl-CoA => Coenzyme A + PA(i-13:0/a-15:0); catalysed by 1-acyl-sn-glycerol-3-phosphate acyltransferase epsilon (AGPAT5)
4. Cytidine triphosphate + PA(i-13:0/a-15:0) => CDP-DG(i-13:0/a-15:0) + Pyrophosphate; catalysed by Phosphatidate cytidylyltransferase 2 (CDS2); EC 2.7.7.41
5. CDP-DG(i-13:0/a-15:0) + Glycerol 3-phosphate => PGP(i-13:0/a-15:0) + Cytidine monophosphate; catalysed by CDP-diacylglycerol--glycerol-3-phosphate 3-phosphatidyltransferase, mitochondrial (PGS1); EC 2.7.8.5
6. PGP(i-13:0/a-15:0) + Water => PG(i-13:0/a-15:0) + Phosphate; catalysed by Phosphatidylglycerophosphatase and protein-tyrosine phosphatase 1 (PTPMT1)
7. PG(i-13:0/a-15:0) + CDP-DG(a-25:0/i-20:0) => Cytidine monophosphate + CL(i-13:0/a-15:0/a-25:0/i-20:0); catalysed by Cardiolipin synthase (CRLS1)

## Linked pathways
Glycolysis via Dihydroxyacetone phosphate

## Proteins
Phosphatidate cytidylyltransferase 2 (CDS2, O95674); Cardiolipin synthase (CRLS1, Q9UJA2); CDP-diacylglycerol--glycerol-3-phosphate 3-phosphatidyltransferase, mitochondrial (PGS1, Q32NB8); Glycerol-3-phosphate acyltransferase 1, mitochondrial (GPAM, Q9HCL2); Glycerol-3-phosphate dehydrogenase [NAD(+)], cytoplasmic (GPD1, P21695); Phosphatidylglycerophosphatase and protein-tyrosine phosphatase 1 (PTPMT1, Q8WUK0); 1-acyl-sn-glycerol-3-phosphate acyltransferase epsilon (AGPAT5, Q9NUQ2)

## Metabolites
Anteisopentadecanoyl-CoA; CDP-DG(a-25:0/i-20:0); CDP-DG(i-13:0/a-15:0); CL(i-13:0/a-15:0/a-25:0/i-20:0); Coenzyme A; Cytidine monophosphate; Cytidine triphosphate; Dihydroxyacetone phosphate; Glycerol 3-phosphate; Hydrogen Ion; Isotridecanoyl-CoA; LPA(i-13:0/0:0); NAD; NADH; PA(i-13:0/a-15:0); PG(i-13:0/a-15:0); PGP(i-13:0/a-15:0); Phosphate; Pyrophosphate; Water

## Description
Cardiolipin (CL) is an important component of the inner mitochondrial membrane where it constitutes about 20% of the total lipid composition. It is essential for the optimal function of numerous enzymes that are involved in mitochondrial energy metabolism. (Wikipedia) Cardiolipin biosynthesis occurs mainly in the mitochondria, but there also exists an alternative synthesis route for CDP-diacylglycerol that takes place in the endoplasmic reticulum. This second route may supplement this pathway. All membrane-localized enzymes are coloured dark green in the image. First, dihydroxyacetone phosphate (or glycerone phosphate) from glycolysis is used by the cytosolic enzyme glycerol-3-phosphate dehydrogenase [NAD(+)] to synthesize sn-glycerol 3-phosphate. Second, the mitochondrial outer membrane enzyme glycerol-3-phosphate acyltransferase esterifies an acyl-group to the sn-1 position of sn-glycerol 3-phosphate to form 1-acyl-sn-glycerol 3-phosphate (lysophosphatidic acid or LPA). Third, the enzyme 1-acyl-sn-glycerol-3-phosphate acyltransferase converts LPA into phosphatidic acid (PA or 1,2-diacyl-sn-glycerol 3-phosphate) by esterifying an acyl-group to the sn-2 position of the glycerol backbone. PA is then transferred to the inner mitochondrial membrane to continue cardiolipin synthesis. Fourth, magnesium-dependent phosphatidate cytidylyltransferase catalyzes the conversion of PA into CDP-diacylglycerol. Fifth, CDP-diacylglycerol--glycerol-3-phosphate 3-phosphatidyltransferase synthesizes phosphatidylglycerophosphate (PGP). Sixth, phosphatidylglycerophosphatase and protein-tyrosine phosphatase dephosphorylates PGP to form phosphatidylglycerol (PG). Last, cardiolipin synthase catalyzes the synthesis of cardiolipin by transferring a phosphatidyl group from a second CDP-diacylglycerol to PG. It requires a divalent metal cation cofactor. Newly synthesized cardiolipins undergo remodeling, a process carried out by the enzyme tafazzin. A mutated tafazzin gene disrupts this post-synthetic remodeling and causes Barth syndrome (BTHS), an X-linked human disease (PMID: 16973164). BTHS patients seem to lack acyl specificity and consequently, many potential cardiolipin species can exist (PMID: 16226238).

## References
PMID 16678169, PMID 21173190, PMID 22409430, PMID 18238778, PMID 16460752, PMID 24549054, PMID 7772607, PMID 14702039, PMID 17974005